One subsystem of Model Exported from COBRA Toolbox (emilpaulitz/PCM), a genome-scale metabolic model of an organism or community that the file does not name: 3 reactions and 4 genes.

1. L-glutamate:ferredoxin oxidoreductase (transaminating), EC 1.4.7.1
   alpha-Ketoglutarate, 2-Oxoglutarate + Glutamine + 2 H+, proton + 2 Reduced ferredoxin -> 2 Glutamate + 2 Oxidized ferredoxin  (chloroplast)
   Genes: ATBla_1_2G40390 or ATBla_1_5G13020 or ATBla_1_5G52220
   KEGG R00021; MetaNetX MNXR100245

2. Gln synthetase, EC 6.3.1.2
   Adenosine 5-triphosphate + Ammonia + Glutamate -> Adenosine 5-diphosphate + Orthophosphate + Glutamine + H+, proton  (chloroplast)
   Genes: ATBla_1_5G35910
   Rhea 16169, 16170; KEGG R00253; MetaNetX MNXR100024

3. L-glutamate:NAD+ oxidoreductase (transaminating), EC 1.4.1.14
   NADH + alpha-Ketoglutarate, 2-Oxoglutarate + Glutamine + H+, proton -> NAD+ + 2 Glutamate  (chloroplast)
   Genes: ATBla_1_5G52220
   Rhea 13753, 13754; KEGG R00093; MetaNetX MNXR100289

Subsystem: MetaCyc:Inorganic Nitrogen Assimilation